A KEGG organism pathway
Organism: Nostoc sp. UHCC 0302 (Prokaryotes > Bacteria > Cyanobacteriota > Nostoc)
Derived from the reference map by orthology, which does not show that the pathway is active here.
Only part of this genome's gene assignments is listed here.

Reactions:
gamma-L-Glutamyl-L-cysteine => Glutathione. ATP + gamma-L-Glutamyl-L-cysteine + Glycine <=> ADP + Orthophosphate + Glutathione (R00497, EC 6.3.2.3). Catalysed by glutathione synthase: gshB (WKK05_33105).
NADPH + Glutathione disulfide => NADP+ + Glutathione. 2 Glutathione + NADP+ <=> Glutathione disulfide + NADPH + H+ (R00115, EC 1.8.1.7). Catalysed by glutathione reductase (NADPH): gor (WKK05_32370), gorA (WKK05_32475).
Glutathione => Cys-Gly + L-Glutamate. Glutathione + H2O <=> Cys-Gly + L-Glutamate (R00494, EC 3.4.19.13). Catalysed by gamma-glutamyltranspeptidase / glutathione hydrolase: ggt (WKK05_35835).
Glutathione + L-Amino acid => (5-L-Glutamyl)-L-amino acid + Cys-Gly. Glutathione + L-Amino acid <=> Cys-Gly + (5-L-Glutamyl)-L-amino acid (R01262, EC 2.3.2.2). Catalysed by gamma-glutamyltranspeptidase / glutathione hydrolase: ggt.
R-S-Glutathione => R-S-Cysteinylglycine + L-Glutamate. R-S-Glutathione + H2O <=> R-S-Cysteinylglycine + L-Glutamate (R03916, EC 2.3.2.2). Catalysed by gamma-glutamyltranspeptidase / glutathione hydrolase: ggt.
NADP+ => NADPH. Isocitrate + NADP+ <=> 2-Oxoglutarate + CO2 + NADPH + H+ (R00267, EC 1.1.1.42). Catalysed by isocitrate dehydrogenase: WKK05_16020.
NADP+ => NADPH. 6-Phospho-D-gluconate + NADP+ <=> D-Ribulose 5-phosphate + CO2 + NADPH + H+ (R01528, EC 1.1.1.44). Catalysed by 6-phosphogluconate dehydrogenase: gndA (WKK05_10680).
NADP+ => NADPH. beta-D-Glucose 6-phosphate + NADP+ <=> D-Glucono-1,5-lactone 6-phosphate + NADPH + H+ (R02736, EC 1.1.1.363, 1.1.1.49). Catalysed by glucose-6-phosphate 1-dehydrogenase: zwf (WKK05_35480).

This pathway is Glutathione metabolism - Nostoc sp. UHCC 0302.
KEGG pathway nosz00480
Class: Metabolism > Metabolism of other amino acids
